One subsystem of MEintmetabat1091Balanced (celawson87/reverseEcology), a genome-scale metabolic model of an organism or community that the file does not name: 10 reactions and 1 gene.

1. myristoyl-lipoteichoic acid synthesis (n=24), linked, N-acetylglucosamine substituted, EC 2.7.8.-
   Myristoyllipoteichoic acid (n=24), linked, unsubstituted + 24 UDP-N-acetylglucosamine <-> 24 UDP + Myristoyllipoteichoic acid (n=24), linked, N-acetyl-D-glucosamine  (cytoplasm)
   Genes: kb|g.236095.CDS.840

2. anteisoheptadecanoyl-lipoteichoic acid synthesis (n=24), linked, N-acetylglucosamine substituted, EC 2.7.8.-
   24 UDP-N-acetylglucosamine + Anteisoheptadecanoyllipoteichoic acid (n=24), linked, unsubstituted <-> 24 UDP + Anteisoheptadecanoyllipoteichoic acid (n=24), linked, N-acetyl-D-glucosamine  (cytoplasm)
   Genes: kb|g.236095.CDS.840

3. isohexadecanoyl-lipoteichoic acid synthesis (n=24), linked, N-acetylglucosamine substituted, EC 2.7.8.-
   24 UDP-N-acetylglucosamine + Isohexadecanoyllipoteichoic acid (n=24), linked, unsubstituted <-> 24 UDP + Isohexadecanoyllipoteichoic acid (n=24), linked, N-acetyl-D-glucosamine  (cytoplasm)
   Genes: kb|g.236095.CDS.840

4. stearoyl-lipoteichoic acid synthesis (n=24), linked, N-acetylglucosamine substituted, EC 2.7.8.-
   24 UDP-N-acetylglucosamine + Stearoyllipoteichoic acid (n=24), linked, unsubstituted <-> 24 UDP + Stearoyllipoteichoic acid (n=24), linked, N-acetyl-D-glucosamine  (cytoplasm)
   Genes: kb|g.236095.CDS.840

5. palmitoyl-lipoteichoic acid synthesis (n=24), linked, N-acetylglucosamine substituted, EC 2.7.8.-
   24 UDP-N-acetylglucosamine + Palmitoyllipoteichoic acid (n=24), linked, unsubstituted <-> 24 UDP + Palmitoyllipoteichoic acid (n=24), linked, N-acetyl-D-glucosamine  (cytoplasm)
   Genes: kb|g.236095.CDS.840

6. isotetradecanoyl-lipoteichoic acid synthesis (n=24), linked, N-acetylglucosamine substituted, EC 2.7.8.-
   24 UDP-N-acetylglucosamine + Isotetradecanoyllipoteichoic acid (n=24), linked, unsubstituted <-> 24 UDP + Isotetradecanoyllipoteichoic acid (n=24), linked, N-acetyl-D-glucosamine  (cytoplasm)
   Genes: kb|g.236095.CDS.840

7. isoheptadecanoyl-lipoteichoic acid synthesis (n=24), linked, N-acetylglucosamine substituted, EC 2.7.8.-
   24 UDP-N-acetylglucosamine + Isoheptadecanoyllipoteichoic acid (n=24), linked, unsubstituted <-> 24 UDP + Isoheptadecanoyllipoteichoic acid (n=24), linked, N-acetyl-D-glucosamine  (cytoplasm)
   Genes: kb|g.236095.CDS.840

8. anteisopentadecanoyl-lipoteichoic acid synthesis (n=24), linked, N-acetylglucosamine substituted, EC 2.7.8.-
   24 UDP-N-acetylglucosamine + Anteisopentadecanoyllipoteichoic acid (n=24), linked, unsubstituted <-> 24 UDP + Anteisopentadecanoyllipoteichoic acid (n=24), linked, N-acetyl-D-glucosamine  (cytoplasm)
   Genes: kb|g.236095.CDS.840

9. UDP-N-acetylglucosamine:undecaprenylphosphate N-acetylglucosamine -1-phosphate transferase, EC 2.7.8.33
   UDP-N-acetylglucosamine + Undecaprenylphosphate <-> UMP + Undecaprenyl diphospho N-acetyl-glucosamine  (cytoplasm)
   Genes: kb|g.236095.CDS.840

10. isopentadecanoyl-lipoteichoic acid synthesis (n=24), linked, N-acetylglucosamine substituted, EC 2.7.8.-
   Isopentadecanoyllipoteichoic acid (n=24), linked, unsubstituted + 24 UDP-N-acetylglucosamine <-> 24 UDP + Isopentadecanoyllipoteichoic acid (n=24), linked, N-acetyl-D-glucosamine  (cytoplasm)
   Genes: kb|g.236095.CDS.840

Subsystem: Teichoic and lipoteichoic acids biosynthesis|Methicillin resistance in Staphylococci|Teichuronic acid biosynthesis